One subsystem of AA4 (Toepfer-Lab/C7-maize-syncom), a genome-scale metabolic model of an organism or community that the file does not name: 7 reactions and 16 genes.
The model file names no subsystems; reactions are grouped by the subsystem or pathway that their identifiers have in BiGG, VMH, KEGG or MetaCyc, so a group may be only a fragment of its pathway.

- Aminoacetone + H2O + O2 → Hydrogen peroxide + Methylglyoxal + Ammonium in the cytosol. Aminoacetone:oxygen oxidoreductase(deaminating)(flavin-containing) (EC 1.4.3.21, 1.4.3.4, 1.4.3.6), encoded by WP_079230916.1. Rhea 28186, 28187; KEGG R02529; MetaNetX MNXR95149.
- H+ + Methylglyoxal + NADPH → Acetol cytosol + NADP+ in the cytosol. Aldose reductase (methylglyoxal) (EC 1.1.1.-), encoded by WP_020883657.1 or WP_025203160.1 or WP_047955587.1 or WP_047956049.1 or WP_079231152.1 or WP_079231692.1 or WP_079231812.1 or WP_079232017.1 or WP_131828542.1. Rhea 27986, 27987; KEGG R02528; MetaNetX MNXR95788.
- H+ + Methylglyoxal + NADH → D-Lactaldehyde + NAD+ in the cytosol. D-Lactaldehyde:NAD+ 1-oxidoreductase (EC 1.1.1.78, 1.1.1.79), encoded by WP_032679239.1. Rhea 24528, 24529; KEGG R02527; MetaNetX MNXR101008.
- H+ + D-Lactaldehyde + NADH ⇌ (R)-Propane-1,2-diol + NAD+ in the cytosol. Lacaldehyde reductase (R-propane-1,2-diol forming) (EC 1.1.1.77), encoded by WP_079230835.1. Rhea 23872, 23873; KEGG R03080; MetaNetX MNXR95713.
- Reduced glutathione + Methylglyoxal → (R)-S-Lactoylglutathione in the cytosol. Lactoylglutathione lyase (EC 4.4.1.5), encoded by WP_014168718.1 or WP_020884340.1. Rhea 19069, 19070; KEGG R02530; MetaNetX MNXR100355.
- H2O + (R)-S-Lactoylglutathione → Reduced glutathione + H+ + D-Lactate in the cytosol. Hydroxyacylglutathione hydrolase (EC 3.1.2.6), encoded by WP_079231386.1. Rhea 25245, 25246; KEGG R01736; MetaNetX MNXR100353.
- Dihydroxyacetone phosphate → Methylglyoxal + Phosphate in the cytosol. Methylglyoxal synthase (EC 4.2.3.3), encoded by WP_020884788.1 (can also be spontaneous). Rhea 17937, 17938; KEGG R01016; MetaNetX MNXR101551.

Subsystem: Methylglyoxal Metabolism